EMBL GEMs Neisseria shayeganii 871: Inorganic Ion Transport and Metabolism
Organism: Neisseria shayeganii 871
27 reactions and 16 genes.
The model file names no subsystems; reactions are grouped by the subsystem or pathway that their identifiers have in BiGG, VMH, KEGG or MetaCyc, so a group may be only a fragment of its pathway.

reaction | equation | compartment | EC | gene rule | PMID
Calcium / sodium antiporter (1:1) | Calcium [cytosol] + Sodium [periplasm] <-> Sodium [cytosol] + Calcium [periplasm] | several | - | - | -
Chloride transport out via proton antiport (2:1) (periplasm) | H+ [cytosol] + 2 Chloride [periplasm] -> 2 Chloride [cytosol] + H+ [periplasm] | several | - | WP_040660096.1 | -
Copper transport in via permease (no H+) | Cu2+ [periplasm] -> Cu2+ [cytosol] | several | - | WP_040660576.1 | -
Iron (II) transport via ABC system (periplasm) | ATP [cytosol] + H2O [cytosol] + Fe2+ [periplasm] -> ADP [cytosol] + Fe2+ [cytosol] + H+ [cytosol] + Phosphate [cytosol] | several | - | WP_009118921.1 or WP_009119875.1 | -
Iron (+2) transport in via permease (no H+) | Fe2+ [periplasm] -> Fe2+ [cytosol] | several | - | WP_040660576.1 | -
Fe-enterobactin transport via ABC system (periplasm) | ATP [cytosol] + H2O [cytosol] + Fe-enterobactin [periplasm] -> ADP [cytosol] + Fe-enterobactin [cytosol] + H+ [cytosol] + Phosphate [cytosol] | several | 3.6.3.34 | - | -
Fe-enterobactin reduction (Fe(III)-unloading) | Flavin adenine dinucleotide reduced + 2 Fe-enterobactin -> 2 Enterochelin + Flavin adenine dinucleotide oxidized + 2 Fe2+ + 2 H+ | cytosol | - | - | -
Enterochelin transport (secretion periplasm) | Enterochelin [periplasm] + H+ [periplasm] -> H+ [cytosol] + Enterochelin [extracellular space] | several | - | WP_009119993.1 | -
Magnesium (Mg+2) ABC transporter (ubtake, periplasm) | ATP [cytosol] + H2O [cytosol] + Magnesium [periplasm] -> ADP [cytosol] + H+ [cytosol] + Magnesium [cytosol] + Phosphate [cytosol] | several | 3.6.3.2 | WP_009119556.1 | -
Sodium proton antiporter (H:NA is 2) (periplasm) | Sodium [cytosol] + 2 H+ [periplasm] -> 2 H+ [cytosol] + Sodium [periplasm] | several | - | WP_009119264.1 | -
Sodium transport out via proton antiport (cytoplasm to periplasm) | Sodium [cytosol] + H+ [periplasm] -> H+ [cytosol] + Sodium [periplasm] | several | - | WP_009118883.1 | -
Ammonia reversible transport (periplasm) | Ammonium [periplasm] <-> Ammonium [cytosol] | several | - | none (spontaneous) | -
Nickle (Ni+2) transport out via proton antiport (periplasm) | Nickel [cytosol] + H+ [periplasm] -> H+ [cytosol] + Nickel [periplasm] | several | - | WP_040660700.1 | -
Nitrate transport in via nitrite antiport (periplasm) | Nitrite [cytosol] + Nitrate [periplasm] -> Nitrate [cytosol] + Nitrite [periplasm] | several | - | - | -
O2 transport via diffusion (periplasm) | O2 [periplasm] <-> O2 [cytosol] | several | - | none (spontaneous) | -
Phosphate transport via ABC system (uptake, periplasm) | ATP [cytosol] + H2O [cytosol] + Phosphate [periplasm] -> ADP [cytosol] + H+ [cytosol] + 2 Phosphate [cytosol] | several | 3.6.3.27 | WP_009119993.1 and WP_009120113.1 and WP_009120114.1 and WP_040661136.1 | -
Sulfate transport via ABC system (periplasm) | ATP [cytosol] + H2O [cytosol] + Sulfate [periplasm] -> ADP [cytosol] + H+ [cytosol] + Phosphate [cytosol] + Sulfate [cytosol] | several | 3.6.3.25 | - | -
Cadmium (Cd+2) transport out via proton antiport (periplasm) | Cadmium [cytosol] + H+ [periplasm] -> H+ [cytosol] + Cadmium [periplasm] | several | - | WP_040660700.1 | -
Cadmium (+2) transport in via permease (no H+) | Cadmium [periplasm] -> Cadmium [cytosol] | several | - | WP_040660576.1 | -
Cobalt (Co+2) transport out via proton antiport (periplasm) | Co2+ [cytosol] + H+ [periplasm] -> H+ [cytosol] + Co2+ [periplasm] | several | - | WP_040660700.1 | -
Cobalt transport in via permease (no H+) | Co2+ [periplasm] -> Co2+ [cytosol] | several | - | WP_040660576.1 | -
Potassium transport in via proton symport (periplasm) | H+ [periplasm] + Potassium [periplasm] -> H+ [cytosol] + Potassium [cytosol] | several | - | WP_009118747.1 or (WP_009118197.1 and WP_009118747.1) | -
Potassium transport out via proton antiport (periplasm) | Potassium [cytosol] + H+ [periplasm] -> H+ [cytosol] + Potassium [periplasm] | several | - | WP_009119153.1 or WP_009120186.1 | -
Manganese (Mn+2) transport out via proton antiport (periplasm) | Mn2+ [cytosol] + H+ [periplasm] -> H+ [cytosol] + Mn2+ [periplasm] | several | - | WP_040660700.1 | -
Manganese transport in via permease (no H+) | Mn2+ [periplasm] -> Mn2+ [cytosol] | several | - | WP_040660576.1 | -
Zinc (Zn+2) transport out via proton antiport (periplasm) | Zinc [cytosol] + H+ [periplasm] -> H+ [cytosol] + Zinc [periplasm] | several | - | WP_040660700.1 | -
Zinc transport in via permease (no H+) | Zinc [periplasm] -> Zinc [cytosol] | several | - | WP_040660576.1 | -

Genes: WP_040660700.1, WP_040660576.1, WP_040660096.1, WP_009118921.1, WP_009119875.1, WP_009119993.1, WP_009118747.1, WP_009118197.1, WP_009119153.1, WP_009120186.1, WP_009119556.1, WP_009119264.1, WP_009118883.1, WP_009120113.1, WP_009120114.1, WP_040661136.1